AGORA2 Staphylococcus aureus subsp aureus IS 55: Terpenoid backbone biosynthesis
Organism: Staphylococcus aureus subsp aureus IS 55
7 reactions and 4 genes.

1. geranylgeranyltranstransferase, EC 2.5.1.81
   2-trans,6-trans,10-trans-geranylgeranyl diphosphate(3-) + Isopentenyl diphosphate → all-trans-Pentaprenyl diphosphate + Diphosphate  (cytosol)
   Genes: IS55_2731 or IS55_2733
   MetaNetX MNXR71442

2. trans-pentaprenyltranstransferase, EC 2.5.1.90
   Isopentenyl diphosphate + all-trans-Pentaprenyl diphosphate → all-trans-Hexaprenyl diphosphate + Diphosphate  (cytosol)
   Genes: IS55_2731 or IS55_2733
   MetaNetX MNXR74519

3. trans-hexaprenyltranstransferase, EC 2.5.1.30
   all-trans-Hexaprenyl diphosphate + Isopentenyl diphosphate → all-trans-Heptaprenyl diphosphate + Diphosphate  (cytosol)
   Genes: IS55_2733 and IS55_2731
   MetaNetX MNXR69238

4. all-trans-Heptaprenyltransferase, EC 2.5.1.90
   all-trans-Heptaprenyl diphosphate + Isopentenyl diphosphate → all-trans-Octaprenyl diphosphate + Diphosphate  (cytosol)
   MetaNetX MNXR74518

5. 2-C-methyl-D-erythritol 4-phosphate cytidylyltransferase, EC 2.7.7.60
   2-C-methyl-D-erythritol 4-phosphate + CTP + H+ → 4-(cytidine 5-diphospho)-2-C-methyl-D-erythritol + Diphosphate  (cytosol)
   Genes: IS55_0197
   MetaNetX MNXR69431

6. 4-(cytidine 5-diphospho)-2-C-methyl-D-erythritol kinase, EC 2.7.1.148
   4-(cytidine 5-diphospho)-2-C-methyl-D-erythritol + ATP → 2-phospho-4-(cytidine 5-diphospho)-2-C-methyl-D-erythritol + ADP + H+  (cytosol)
   Genes: IS55_2785
   MetaNetX MNXR1102

7. prenyl transferase, EC 2.5.1.30
   Farnesyl diphosphate + 4 Isopentenyl diphosphate → all-trans-Heptaprenyl diphosphate + 4 Diphosphate  (cytosol)